acAMD-2_SEED_model (celawson87/reverseEcology): Pantothenate and CoA biosynthesis
Organism: an organism or community that the file does not name
6 reactions and 5 genes.
The model file names no subsystems; reactions are grouped by the subsystem or pathway that their identifiers have in BiGG, VMH, KEGG or MetaCyc, so a group may be only a fragment of its pathway.

1. ATP:pantothenate 4'-phosphotransferase, EC 2.7.1.33
   ATP + PAN <-> 4-phosphopantothenate + ADP  (cytosol_0)
   Genes: acAMD-2_CDS_574

2. CoA:apo-[acyl-carrier-protein] pantetheinephosphotransferase, EC 2.7.8.7
   apo-ACP + CoA <-> ACP + Adenosine 3-5-bisphosphate  (cytosol_0)
   Genes: acAMD-2_CDS_689

3. 2,3-Dihydroxy-3-methylbutanoate:NADP+ oxidoreductase (isomerizing), EC 1.1.1.86
   H+ + ALCTT + NADPH <-> NADP + 2,3-Dihydroxy-isovalerate  (cytosol_0)
   Genes: acAMD-2_CDS_169

4. 2,3-Dihydroxy-3-methylbutanoate hydro-lyase, EC 4.2.1.9
   2,3-Dihydroxy-isovalerate -> 3-Methyl-2-oxobutanoate + H2O  (cytosol_0)
   Genes: acAMD-2_CDS_173

5. ATP:pantetheine-4'-phosphate adenylyltransferase, EC 2.7.7.3
   ATP + Phosphopantetheine <-> Dephospho-CoA + PPi  (cytosol_0)
   Genes: acAMD-2_CDS_251

6. Pantoate NADP 2 oxidoreductase, EC 1.1.1.169
   NADP + Pantoate <-> H+ + 2-Dehydropantoate + NADPH  (cytosol_0)
   Genes: acAMD-2_CDS_169

Genes: acAMD-2_CDS_173, acAMD-2_CDS_574, acAMD-2_CDS_689, acAMD-2_CDS_169, acAMD-2_CDS_251